AGORA2 Alistipes onderdonkii DSM 19147: Exchange/demand reaction
Organism: Alistipes onderdonkii DSM 19147
110 reactions and 99 genes.

1. Demand for ATP, Cytosolic (DM_atp_c_)
   ATP + H2O => ADP + H+ + phosphate  (cytosol)
   MetaNetX MNXR892

2. DNA replication (dreplication)
   => DNA replication  (cytosol)
   Genes: g.29550.CDS.511 and g.29550.CDS.3011 and g.29550.CDS.263 and unknown gene and g.29550.CDS.924 and g.29550.CDS.1595 and unknown gene and g.29550.CDS.1515 and g.29550.CDS.2649 and g.29550.CDS.1403 and (g.29550.CDS.2 or g.29550.CDS.1390 or g.29550.CDS.389 or g.29550.CDS.2564 or g.29550.CDS.419) and unknown genes and g.29550.CDS.1956 and g.29550.CDS.1470 and g.29550.CDS.618 and g.29550.CDS.2645 and unknown gene and g.29550.CDS.1755 and g.29550.CDS.2944 and g.29550.CDS.354

3. Protein biosynthesis (pbiosynthesis)
   => Protein biosynthesis  (cytosol)
   Genes: g.29550.CDS.1967 and g.29550.CDS.570 and g.29550.CDS.1297 and g.29550.CDS.1520 and g.29550.CDS.2494 and g.29550.CDS.1551 and g.29550.CDS.1090 and g.29550.CDS.1174 and g.29550.CDS.2868 and g.29550.CDS.1087 and g.29550.CDS.1279 and g.29550.CDS.1263 and g.29550.CDS.1660 and g.29550.CDS.1746 and g.29550.CDS.1503 and g.29550.CDS.1220 and g.29550.CDS.1558 and g.29550.CDS.1462 and g.29550.CDS.1914 and g.29550.CDS.738 and g.29550.CDS.1481 and g.29550.CDS.1052 and g.29550.CDS.1966 and g.29550.CDS.1282 and g.29550.CDS.1667 and g.29550.CDS.1497 and g.29550.CDS.1428 and g.29550.CDS.3134 and unknown gene and g.29550.CDS.1927 and unknown gene and g.29550.CDS.2790 and g.29550.CDS.2251 and g.29550.CDS.1056 and g.29550.CDS.2640 and g.29550.CDS.3056 and g.29550.CDS.1421 and g.29550.CDS.3233 and g.29550.CDS.1926 and g.29550.CDS.300 and g.29550.CDS.1856 and g.29550.CDS.1701 and g.29550.CDS.468 and g.29550.CDS.1102 and unknown gene and g.29550.CDS.1226 and g.29550.CDS.1862 and g.29550.CDS.3135 and g.29550.CDS.1883 and g.29550.CDS.1731 and g.29550.CDS.3130 and g.29550.CDS.3225 and g.29550.CDS.1098 and g.29550.CDS.1506 and g.29550.CDS.2260 and g.29550.CDS.19 and g.29550.CDS.2821 and g.29550.CDS.3309 and g.29550.CDS.1549 and g.29550.CDS.2437 and g.29550.CDS.2872 and g.29550.CDS.301 and unknown gene and g.29550.CDS.1901 and g.29550.CDS.1564 and g.29550.CDS.1474 and unknown gene and g.29550.CDS.1676 and g.29550.CDS.3131 and g.29550.CDS.3132 and g.29550.CDS.2474 and g.29550.CDS.2360 and g.29550.CDS.1738 and g.29550.CDS.2683 and g.29550.CDS.1665 and g.29550.CDS.1460 and unknown gene

4. RNA transcription (rtranscription)
   => RNA transcription  (cytosol)
   Genes: unknown gene and g.29550.CDS.3059 and g.29550.CDS.1562 and g.29550.CDS.1587 and g.29550.CDS.1670 and g.29550.CDS.3012 and unknown gene and g.29550.CDS.1766 and unknown gene and g.29550.CDS.664 and unknown genes and g.29550.CDS.2728

Boundary reactions, cytosol, both ways: 4,5-dihydroxy-2,3-pentanedione; Produced biomass.

Boundary reactions, cytosol, leaves the system: L-homocysteine; KDO(2)-lipid IV(A) with laurate.

Boundary reactions, extracellular space, both ways: meso-2,6-Diaminoheptanedioate; 4-Aminobutanoate; 4-hydroxybenzoate; Acetate; N-acetyl-D-glucosamine; Adenosine; Adenosylcobalamin; 2-Oxoglutarate; L-arabinose; Arabinotriose; Arbutin; Brivudine; (E)-5-(2-Bromovinyl)Uracil; calcium(2+); Cob(I)alamin; Cob(II)alamin; Cadmium; Citrate; Chloride; Carbon dioxide; Co2+; chromate; Cu2+; Cytidine; 2-deoxyadenosine; Deoxycytidine; Gemcitabine; 2,2-Difluorodeoxyuridine; Deoxyguanosine; 1,4-Dihydroxy-2-naphthoate; Deoxyinosine; Deoxyuridine; Fe2+; Fe3+; Folate; Formate; D-Fructose; Fumarate; D-Galactose; galactitol; D-Galacturonate; D-Glucosamine; D-glucose; D-glucuronate; L-glutamate; Glycerol; Glycerol 3-phosphate; Guanosine; Oxidized glutathione; Guanine; proton; Water; Hexadecanoate (n-C16:0); Hg2+; Indole; Inosine; potassium; D-lactate; Lactulose; Maltose; D-Mannose; mannotriose (beta-1,4); L-methionine; magnesium; Mn2+; D-Mannitol; Menaquinone 8; Sodium; Nicotinate; Ammonium; O2; octadecanoate (n-C18:0); Lead; L-phenylalanine; Protoheme; hydrogenphosphate; Diphosphate; Pyridoxamine; Pyridoxal; Pyridoxine; R406; R788 (Fostamatinib); Raffinose; Riboflavin; L-Rhamnose; Salicin; D-glucitol; Siroheme; sulfate; Spermidine; Sorivudine; Stachyose; Succinate; Sucrose; Thiamin; Thymidine; Trehalose; L-tryptophan; tetradecanoate (n-C14:0); Uridine; aldehydo-D-xylose; Zinc.